D-Glutamine and D-glutamate metabolism in Clostridioides difficile CF5
Subsystem of 699036.5 (emmamglass/PATHGENN), a genome-scale metabolic model of Clostridioides difficile CF5. It holds 4 reactions and 5 genes.
The model file names no subsystems; reactions are grouped by the subsystem or pathway that their identifiers have in BiGG, VMH, KEGG or MetaCyc, so a group may be only a fragment of its pathway.
Gene identifiers with a prefix, such as cdf:CD630_35180, appear to be sequence matches in KEGG and can belong to other species.

- UDP-MurNAc + ATP + L-Alanine → UDP-N-acetylmuramoyl-L-alanine + ADP + Phosphate + H+ in the cytosol. UDP-N-acetylmuramate:L-alanine ligase (ADP-forming) (EC 6.3.2.8), encoded by cdf:CD630_35180.
- D-Glutamate + UDP-N-acetylmuramoyl-L-alanine + ATP → UDP-N-acetylmuramoyl-L-alanyl-D-glutamate + ADP + Phosphate + H+ in the cytosol. UDP-N-acetylmuramoyl-L-alanine:D-glutamate ligase(ADP-forming) (EC 6.3.2.9), encoded by cdf:CD630_26530.
- D-Glutamine + H2O → NH3 + D-Glutamate in the cytosol. D-Glutamine amidohydrolase (EC 3.5.1.2, 3.5.1.35, 3.5.1.38), encoded by hht:F506_08165 or cdf:CD630_05580.
- L-Glutamate ⇌ D-Glutamate in the cytosol. Glutamate Racemase (EC 5.1.1.3), encoded by cdf:CD630_35620.

Genes: cdf:CD630_35180, cdf:CD630_26530, hht:F506_08165, cdf:CD630_05580, cdf:CD630_35620